A KEGG organism pathway
Organism: Shigella dysenteriae Sd197 (Prokaryotes > Bacteria > Enterobacteria > Shigella)
Derived from the reference map by orthology, which does not show that the pathway is active here.

Genes
- rpoB (SDY_3741): RNA polymerase, beta subunit [K03043; EC 2.7.7.6]
- rpoC (SDY_3740): RNA polymerase, beta prime subunit [K03046; EC 2.7.7.6]
- rpoA (SDY_3471): RNA polymerase, alpha subunit [K03040; EC 2.7.7.6]
- rpoZ (SDY_4081): DNA-directed RNA polymerase omega chain [K03060; EC 2.7.7.6]

This pathway is RNA polymerase - Shigella dysenteriae Sd197.
KEGG pathway sdy03020
Class: Genetic Information Processing > Transcription
